Penicillium flavigenum (RamanLab/Metabolic-Modelling-of-the-ISS-Microbiome): Pentose phosphate pathway
Organism: Penicillium flavigenum
12 reactions and 16 genes.
The model file names no subsystems; reactions are grouped by the subsystem or pathway that their identifiers have in BiGG, VMH, KEGG or MetaCyc, so a group may be only a fragment of its pathway.

- ATP + GLCN → ADP + 6-Phospho-D-gluconate in the cytosol. ATP:D-Gluconate 6-phosphotransferase (EC 2.7.1.12), encoded by PENFLA_c016G00521.
- 6-Phospho-D-gluconate + NADP → CO2 + NADPH + D-Ribulose5-phosphate in the cytosol. 6-Phospho-D-gluconate:NADP+ 2-oxidoreductase (decarboxylating) (EC 1.1.1.44, 1.1.1.351), encoded by PENFLA_c004G02064 and PENFLA_c004G10900.
- D-Ribulose5-phosphate ⇌ ribose-5-phosphate in the cytosol. D-ribose-5-phosphate aldose-ketose-isomerase (EC 5.3.1.6), encoded by PENFLA_c012G06830.
- ribose-5-phosphate + D-Xylulose5-phosphate ⇌ Sedoheptulose7-phosphate + Glyceraldehyde3-phosphate in the cytosol. sedoheptulose-7-phosphate:D-glyceraldehyde-3-phosphate glycolaldehyde transferase (EC 2.2.1.1), encoded by PENFLA_c012G10058 and PENFLA_c022G01601.
- deoxyribose-5-phosphate ⇌ Acetaldehyde + Glyceraldehyde3-phosphate in the cytosol. 2-deoxy-D-ribose-5-phosphate acetaldehyde-lyase (D-glyceraldehyde-3-phosphate-forming) (EC 4.1.2.4), encoded by PENFLA_c010G04120.
- Ribose 1-phosphate ⇌ ribose-5-phosphate in the cytosol. phosphoglucomutase (EC 5.4.2.7, 5.4.2.2), encoded by PENFLA_c003G01170 and PENFLA_c010G07444.
- AMP + PRPP ⇌ ATP + ribose-5-phosphate in the cytosol. ATP:D-ribose-5-phosphate diphosphotransferase (EC 2.7.6.1), encoded by PENFLA_c029G02586 and PENFLA_c021G03908.
- D-Ribulose5-phosphate ⇌ D-Xylulose5-phosphate in the cytosol. D-Ribulose-5-phosphate 3-epimerase (EC 5.1.3.1), encoded by PENFLA_c046G00821.
- Phosphate + D-Xylulose5-phosphate → Acetylphosphate + H2O + Glyceraldehyde3-phosphate in the cytosol. D-xylulose 5-phosphate D-glyceraldehyde-3-phosphate-lyase (adding phosphate; acetyl-phosphate-forming) (EC 4.1.2.9, 4.1.2.22), encoded by PENFLA_c021G10267.
- Gluconolactone + H2O2 ⇌ O2 + beta-D-Glucose in the cytosol. beta-D-Glucose:oxygen 1-oxidoreductase (EC 1.1.3.5, 1.1.3.4), encoded by PENFLA_c015G08240.
- Gluconolactone + H2O2 ⇌ O2 + beta-D-Glucose in the extracellular space. beta-D-Glucose:oxygen 1-oxidoreductase (EC 1.1.3.5, 1.1.3.4), encoded by PENFLA_c027G04184.
- Gluconolactone + H2O → GLCN in the extracellular space. D-Glucono-1,5-lactone lactonohydrolase (EC 3.1.1.17), encoded by PENFLA_c011G10448.

Genes: PENFLA_c016G00521, PENFLA_c010G04120, PENFLA_c012G10058, PENFLA_c022G01601, PENFLA_c021G10267, PENFLA_c012G06830, PENFLA_c015G08240, PENFLA_c027G04184, PENFLA_c003G01170, PENFLA_c010G07444, PENFLA_c029G02586, PENFLA_c021G03908, PENFLA_c011G10448, PENFLA_c004G02064, PENFLA_c004G10900, PENFLA_c046G00821